One subsystem of SRR9205657.asm1 (Gibbons-Lab/2021_microbiome_course_data), a genome-scale metabolic model of an organism or community that the file does not name: 22 reactions and 26 genes.
The model file names no subsystems; reactions are grouped by the subsystem or pathway that their identifiers have in BiGG, VMH, KEGG or MetaCyc, so a group may be only a fragment of its pathway.

1. Alkaline phosphatase (Dihydroneopterin)
   2-Amino-4-hydroxy-6-(erythro-1,2,3-trihydroxypropyl)dihydropteridine triphosphate + 3 H2O → Dihydroneopterin + 2 H+ + 3 Phosphate  (cytosol)
   Genes: k141_128_107

2. GTP cyclohydrolase II
   GTP + 3 H2O → 2 5 Diamino 6 hydroxy 4 5 phosphoribosylamino pyrimidine + Formate + 2 H+ + Diphosphate  (cytosol)
   Genes: k141_84_24

3. ATP:GTP 3'-diphosphotransferase, EC 2.7.6.5
   ATP + GTP → AMP + Guanosine 3'-diphosphate 5'-triphosphate + H+  (cytosol)
   Genes: k141_122_222

4. 6-hydroxymethyl-dihydropterin pyrophosphokinase
   6-hydroxymethyl dihydropterin + ATP → 6-hydroxymethyl-dihydropterin pyrophosphate + AMP + H+  (cytosol)
   Genes: k141_123_60

5. Lipoate-ATP adenylate transferase
   ATP + H+ + Lipoate → Lipoyl-AMP + Diphosphate  (cytosol)
   Genes: k141_28_3

6. Nicotinamide ribonucleotide phosphohydrolase
   H2O + NMN → Phosphate + N Ribosylnicotinamide  (cytosol)
   Genes: k141_111_72

7. Purine-nucleoside phosphorylase
   Phosphate + N Ribosylnicotinamide ⇌ Nicotinamide + Alpha-D-Ribose 1-phosphate + H+  (cytosol)
   Genes: k141_86_41

8. Nucleotide phosphatase
   Nicotinate D-ribonucleoside + Phosphate ⇌ Nicotinate + Alpha-D-Ribose 1-phosphate + H+  (cytosol)
   Genes: k141_86_41

9. Pantothenate synthase
   Beta-Alanine + ATP + (R)-Pantoate → AMP + (R)-Pantothenate + Diphosphate + H+  (cytosol)
   Genes: k141_72_42

10. Pantothenate kinase
   ATP + (R)-Pantothenate → D-4'-Phosphopantothenate + ADP + H+  (cytosol)

11. Phosphopantothenate-cysteine ligase
   D-4'-Phosphopantothenate + CTP + L-Cysteine → N-((R)-4-Phosphopantothenoyl)-L-cysteine + CMP + Diphosphate + H+  (cytosol)
   Genes: k141_166_161

12. Pyridoxal kinase
   ATP + Pyridoxal → ADP + Pyridoxal 5'-phosphate + H+  (cytosol)
   Genes: k141_66_5

13. Riboflavin kinase
   ATP + Riboflavin C17H20N4O6 → ADP + FMN C17H19N4O9P + H+  (cytosol)
   Genes: k141_111_117

14. FMN adenylyltransferase
   ATP + FMN C17H19N4O9P + H+ → FAD + Diphosphate  (cytosol)
   Genes: k141_111_117

15. Riboflavin synthase
   4-(1-D-Ribitylamino)-5-aminouracil + 3,4-dihydroxy-2-butanone 4-phosphate → 6,7-Dimethyl-8-(1-D-ribityl)lumazine + 2 H2O + Phosphate  (cytosol)
   Genes: k141_72_63

16. Staphyloferrin A Mediated Iron Acquisition
   Fe2+ + Staphyloferrin A ⇌ Iron bound extracellular staphyloferrin A  (extracellular space)
   Genes: k141_41_22

17. Staphyloferrin B Mediated Iron Acquisition
   Fe2+ + Staphyloferrin B ⇌ Iron bound extracellular staphyloferrin B  (extracellular space)
   Genes: k141_41_22

18. Superoxide dismutase
   2 Superoxide anion + 2 H+ → Hydrogen peroxide + O2  (cytosol)
   Genes: k141_119_25

19. Hydrogen peroxide reductase (thioredoxin), EC 1.11.1.15, 1.11.1.16
   Hydrogen peroxide + Reduced thioredoxin → 2 H2O + Oxidized thioredoxin  (cytosol)
   Genes: k141_122_260 or k141_125_52 or k141_143_10 or k141_25_14 or k141_41_145 or k141_65_21 or (k141_122_260 and k141_125_52) or (k141_122_260 and k141_65_21) or (k141_125_52 and k141_25_14) or (k141_41_145 and k141_56_41) or (k141_56_41 and k141_65_21) or (k141_122_260 and k141_125_52 and k141_65_21) or (k141_125_52 and k141_125_53 and k141_41_145)

20. Glycine-cleavage complex
   GcvH N6-(lipoyl)lysine + Glycine + H+ → CO2 + S-Aminomethyldihydrolipoylprotein (gcvH)  (cytosol)
   Genes: k141_111_104 and k141_76_23

21. Glycine cleavage complex
   S-Aminomethyldihydrolipoylprotein (gcvH) + 5,6,7,8-Tetrahydrofolate → Dihydrolipolprotein (gcvH) + 5,10-Methylenetetrahydrofolate + Ammonium  (cytosol)
   Genes: k141_111_104 and k141_56_17

22. Glycine-cleavage complex
   Dihydrolipolprotein (gcvH) + NAD+ ⇌ GcvH N6-(lipoyl)lysine + H+ + NADH  (cytosol)
   Genes: k141_111_104 and k141_28_4

Subsystem: Cofactor and Prosthetic Group Metabolism